Purine metabolism in an organism or community that the file does not name
Subsystem of v1 (niazchebuet/mazie_CH), a genome-scale metabolic model of an organism or community that the file does not name. It holds 5 reactions and 3 genes.
The model file names no subsystems; reactions are grouped by the subsystem or pathway that their identifiers have in BiGG, VMH, KEGG or MetaCyc, so a group may be only a fragment of its pathway.

1. 6-phosphofructokinase (Phosphofructokinase I), EC 2.7.1.11
   ATP + beta-D-Fructose 6-phosphate → ADP + beta-D-Fructose 1,6-bisphosphate  (cytoplasm)
   Genes: 405539

2. Glycinamide ribotide synthetase and aminoimidazole ribotide synthetase/phosphoribosylamine-glycine ligase, EC 6.3.4.13
   ATP + Glycine + 5-Phosphoribosylamine → ADP + 5'-Phosphoribosylglycinamide + Orthophosphate  (cytoplasm)
   Genes: 361100

3. Phosphoribosyl amino imidazolesuccinocarbozamide synthetase (Ade1 homolog), EC 6.3.2.6
   L-Aspartate + ATP + 1-(5-Phospho-D-ribosyl)-5-amino-4-imidazolecarboxylate → ADP + Orthophosphate + 1-(5'-Phosphoribosyl)-5-amino-4-(N-succinocarboxamide)-imidazole  (cytoplasm)

4. Adenylate kinase, EC 2.7.4.3
   AMP + ATP ⇌ 2 ADP  (cytoplasm)
   Genes: 229493

5. Adenylate kinase, dAMP kinase, EC 2.7.4.11
   ATP + dAMP ⇌ ADP + dADP  (cytoplasm)